One subsystem of AGORA2 Cutibacterium acnes HL074PA1, a genome-scale metabolic model of Cutibacterium acnes HL074PA1, version 2.01: 9 reactions and 14 genes.

1. inositol 2 dehydrogenase, EC 1.1.1.18
   myo-inositol + NAD+ → 2-Inosose + H+ + NADH  (cytosol)
   Genes: (WP_002520059.1 or HMPREF9574_RS07145 or HMPREF9574_RS07155 or HMPREF9574_RS07125) or WP_002516663.1
   MetaNetX MNXR3109

2. 2-Inosose dehydratase, EC 4.2.1.44
   2-Inosose → D-2,3-Diketo 4-deoxy-epi-inositol + H2O  (cytosol)
   Genes: WP_002548229.1 or HMPREF9574_RS07130
   MetaNetX MNXR73960

3. D-2,3-Diketo 4-deoxy-epi-inositol dehydratase, EC 3.7.1
   D-2,3-Diketo 4-deoxy-epi-inositol + H2O → 2-deoxy-5-keto-D-gluconic acid + H+  (cytosol)
   Genes: HMPREF9574_RS07175
   MetaNetX MNXR87216

4. 5-deoxy-glucuronate isomerase (EC 5.3.1.-), EC 5.3.1.30
   5-Deoxy glucuronic acid ⇌ 2-deoxy-5-keto-D-gluconic acid  (cytosol)
   Genes: WP_002516676.1 or HMPREF9574_RS07180
   MetaNetX MNXR18179

5. 2-Deoxy-5-Keto-D-gluconate kinase, EC 2.7.1.92
   ATP + 2-deoxy-5-keto-D-gluconic acid → ADP + 6-phosphonato-5-dehydro-2-deoxy-D-gluconate(3-) + H+  (cytosol)
   Genes: (WP_002516676.1 or HMPREF9574_RS07180) and HMPREF9574_RS07190
   MetaNetX MNXR8291

6. 2-Deoxy-5-keto-D-gluconate 6-phosphate aldolase, EC 4.1.2.29
   6-phosphonato-5-dehydro-2-deoxy-D-gluconate(3-) → Dihydroxyacetone phosphate + 3-oxopropanoate  (cytosol)
   Genes: HMPREF9574_RS07185
   MetaNetX MNXR7164

7. D-2,3-Dikety 4-deoxy-epi-inisitol dehydratase, EC 3.7.1.22
   D-2,3-Diketo 4-deoxy-epi-inositol + H2O → 5-Deoxy glucuronic acid + H+  (cytosol)
   Genes: HMPREF9574_RS07175
   MetaNetX MNXR75503

8. myo-Inositol-hexakisphosphate 6-phosphohydrolase
   H2O + myo-inositol hexakisphosphate(12-) ⇌ myo-inositol 1,3,4,5,6-pentakisphosphate(10-) + phosphate  (cytosol)
   Genes: HMPREF9574_RS03200

9. ATP:1-phosphatidyl-1D-myo-inositol-4-phosphate 5-phosphotransferase
   ATP + 1-phosphatidyl-1D-myo-inositol 4-phosphate(3-) ⇌ ADP + H+ + phosphatidylinositol 4,5-bisphosphate  (cytosol)
   Genes: WP_002516811.1

Subsystem: Inositol phosphate metabolism